525381.4 (emmamglass/PATHGENN): Glyoxylate and dicarboxylate metabolism
Organism: Streptococcus pneumoniae TCH8431/19A
4 reactions and 6 genes.
The model file names no subsystems; reactions are grouped by the subsystem or pathway that their identifiers have in BiGG, VMH, KEGG or MetaCyc, so a group may be only a fragment of its pathway.
The model names genes by KEGG entries, such as hdl:HALDL1_14705. These are probably homologs, not this organism's own genes.

1. Formyltetrahydrofolate Hydrolase, EC 3.5.1.10
   10-Formyltetrahydrofolate + H2O ⇌ Tetrahydrofolate + Formate + H+  (cytosol)
   Genes: hdl:HALDL1_14705

2. Aminomethyltransferase, EC 1.4.4.2, 1.8.1.4, 2.1.2.10
   Glycine + NAD + Tetrahydrofolate ⇌ 5-10-Methylenetetrahydrofolate + NADH + CO2 + NH3  (cytosol)
   Genes: spd:SPD_1025

3. Phosphoglycolate Phosphatase, Glyoxysomal, EC 3.1.3.18
   2-Phosphoglycolate + H2O → Glycolate + Phosphate  (cytosol)
   Genes: tes:BW730_12715 or jab:VN23_03155 or snt:SPT_0138

4. 2-Keto-4-Hydroxyglutaric Aldolase, EC 4.1.3.16, 4.1.3.42
   4-Hydroxy-2-oxoglutarate ⇌ Glyoxalate + Pyruvate  (cytosol)
   Genes: spn:SP_0317